2,4-dinitrotoluene degradation in an organism or community that the file does not name
Subsystem of ecoli_k12_genome (kshitijtandon/fisabio-gapseq-workshop), a genome-scale metabolic model of an organism or community that the file does not name. It holds 3 reactions and 7 genes.

reaction | equation | compartment | EC | gene rule | PMID
2-Methyl-3-oxopropanoate:NAD+ oxidoreductase (CoA-propanoylating) | NAD + CoA + 3-Oxo-2-methylpropanoate → CO2 + NADH + Propionyl-CoA | cytosol | 1.2.1.27 | NP_414846.1 or NP_415816.1 or NP_415903.4 or NP_415933.1 or NP_416042.2 or NP_417147.1 or NP_418045.4 | -
3-Oxopropanoate:NAD+ oxidoreductase (decarboxylating, CoA-acetylating) | H2O + NAD + CoA + 3-Oxo-2-methylpropanoate → H+ + NADH + H2CO3 + Propionyl-CoA | cytosol | 1.2.1.27 | NP_414846.1 or NP_415816.1 or NP_415903.4 or NP_415933.1 or NP_416042.2 or NP_417147.1 or NP_418045.4 | -
(S)-Methylmalonate semialdehyde:NAD+ oxidoreductase (CoA-propanoylating) | NAD + CoA + (2S)-2-methyl-3-oxopropanoate → CO2 + NADH + Propionyl-CoA | cytosol | 1.2.1.27 | NP_414846.1 or NP_415816.1 or NP_415903.4 or NP_415933.1 or NP_416042.2 or NP_417147.1 or NP_418045.4 | -

Genes: NP_414846.1, NP_415816.1, NP_415903.4, NP_415933.1, NP_416042.2, NP_417147.1, NP_418045.4